548476.3 (emmamglass/ProbioticsAndWomensHealth): Alanine, aspartate and glutamate metabolism
Organism: Corynebacterium aurimucosum ATCC 700975
19 reactions and 25 genes.
The model file names no subsystems; reactions are grouped by the subsystem or pathway that their identifiers have in BiGG, VMH, KEGG or MetaCyc, so a group may be only a fragment of its pathway.
Identifiers like car:cauri_2326 are KEGG genes, often of other species, which seem to stand in for this genome's matching genes.

- 1-Pyrroline-5-carboxylate + 2 H2O + NADP <=> NADPH + L-Glutamate + H+ in the cytosol. (S)-1-Pyrroline-5-Carboxylate:Nadp+ Oxidoreductase (EC 1.5.1.12), encoded by car:cauri_2326.
- 2 H2O + NAD + 1-Pyrroline-5-carboxylate <=> NADH + L-Glutamate + H+ in the cytosol. 1-Pyrroline-5-Carboxylate Dehydrogenase (EC 1.5.1.12), encoded by car:cauri_2326.
- ATP + NH3 + L-Glutamate => ADP + Phosphate + L-Glutamine + H+ in the cytosol. Glutamate-Ammonia Ligase (EC 6.3.1.2), encoded by car:cauri_1720 or car:cauri_1738.
- H2O + L-Glutamine => NH3 + L-Glutamate in the cytosol. GLUN (EC 3.5.1.2, 3.5.1.38, 6.3.5.4), encoded by haxi:HAALTHF_04080n or car:cauri_1178 or car:cauri_1179 or car:cauri_1708.
- 2-Oxoglutarate + L-Alanine <=> Pyruvate + L-Glutamate in the cytosol. ALT (EC 2.6.1.2), encoded by car:cauri_2342.
- H2O + NAD + L-Alanine <=> NADH + NH3 + Pyruvate + H+ in the cytosol. L-Alanine:NAD+ oxidoreductase (deaminating) (EC 1.4.1.1), encoded by avc:NCTC10951_01568 or car:cauri_2048.
- L-Glutamine + D-fructose-6-phosphate <=> L-Glutamate + D-Glucosamine phosphate in the cytosol. Glucosamine--Fructose-6-Phosphate Aminotransferase (Isomerizing) (EC 2.6.1.16), encoded by car:cauri_0461.
- H2O + NADP + L-Glutamate <=> NADPH + NH3 + 2-Oxoglutarate + H+ in the cytosol. Glutamate Dehydrogenase 2 (EC 1.4.1.3, 1.4.1.4), encoded by car:cauri_1607 or bfx:BC359_12875.
- 2-Oxoglutaramate + H2O <=> NH3 + 2-Oxoglutarate in the cytosol. 2-Oxoglutaramate amidohydrolase (EC 3.5.1.-, 3.5.1.111, 3.5.1.3), encoded by crs:FQB35_11240 or meth:MBMB1_1037.
- 2-Oxoglutarate + GABA <=> L-Glutamate + 4-Oxobutanoate in the cytosol. Gaba Transaminase (EC 2.6.1.19), encoded by car:cauri_0646 or car:cauri_0643.
- NADP + 2 L-Glutamate <=> NADPH + 2-Oxoglutarate + L-Glutamine + H+ in the cytosol. GOGAT (EC 1.4.1.13), encoded by bfx:BC359_12875.
- L-Aspartate + H2O + ATP + L-Glutamine => L-Asparagine + PPi + AMP + L-Glutamate + 2 H+ in the cytosol. AS (EC 6.3.5.4), encoded by car:cauri_1702.
- H2O + L-Asparagine => NH3 + L-Aspartate in the cytosol. ASNN (EC 3.5.1.1, 3.5.1.38), encoded by car:cauri_1652.
- ATP + L-Aspartate + Citrulline => L-Argininosuccinate + PPi + AMP + 2 H+ in the cytosol. ARGSS (EC 6.3.4.5), encoded by car:cauri_1346.
- L-Argininosuccinate <=> L-Arginine + Fumarate in the cytosol. 2-(Nomega-L-arginino)succinate arginine-lyase (fumarate-forming) (EC 4.3.2.1), encoded by car:cauri_1345.
- L-Aspartate <=> NH3 + Fumarate in the cytosol. L-Aspartate ammonia-lyase (EC 3.5.1.38, 4.3.1.1), encoded by car:cauri_1255.
- H2O + NADP + 4-Oxobutanoate <=> NADPH + Succinate + 2 H+ in the cytosol. Succinate-Semialdehyde Dehydrogenase (Nad(P)+) (EC 1.2.1.16, 1.2.1.79), encoded by car:cauri_2495 or car:cauri_0952 or car:cauri_0649.
- H2O + NAD + 4-Oxobutanoate <=> NADH + Succinate + 2 H+ in the cytosol. Succinate-semialdehyde dehydrogenase (EC 1.2.1.16, 1.2.1.24), encoded by car:cauri_2495 or car:cauri_0952 or car:cauri_0649.
- 2-Oxosuccinamate + H2O <=> Oxaloacetate + NH3 in the cytosol. 2-Oxosuccinamate amidohydrolase (EC 3.5.1.-, 3.5.1.3), encoded by crs:FQB35_11240 or meth:MBMB1_1037.